Exchange and demand reactions in Olsenella sp. An188 (metagenomic species pangenome msp_1528)
Subsystem of Gut microbiome atlas model msp_1528, a genome-scale metabolic model of Olsenella sp. An188 (metagenomic species pangenome msp_1528). It holds 125 reactions.

Boundary reactions, boundary, both ways: Cl-; Cu2+; Mg; Ca2+; H2O; H2; Fe2+; fe3; L-Alanine; L-Arginine; L-Asparagine; L-Aspartate; L-Cysteine; L-Glutamate; L-Glutamine; L-Histidine; L-Isoleucine; L-Leucine; L-Lysine; L-Methionine; L-Phenylalanine; L-Threonine; L-Tryptophan; L-Tyrosine; L-Valine; Glycine; L-Proline; Mn2+; Co2+; Folate; H+; Zn2+; L-Serine.

Boundary reactions, boundary, closed by default: Sulfate; NH3; O2; H2S; Amylotriose; Cytosine; D-Alanine; Deoxyguanosine; Deoxyinosine; Deoxyuridine; D-Serine; Glycerol; GSH; Guanine; Homocysteine; Ornithine; PPi; XAN; 5'-Deoxyadenosine; Calomide; Cbl; Citrate; Cys-Gly; Dulcose; Glycolaldehyde; Maltohexaose; Methanol; N-Acetyl-D-glucosamine; PM; Putrescine; Spermidine; Taurine; Thiamin; TRHL; Oxidized glutathione; Adenine; Nicotinamide; 4-Hydroxybenzoate; D-Glutamate; Siroheme; Menaquinone 7; 2-Demethylmenaquinone 8; Menaquinone 8; Ubiquinone-8; ABEE; Neu5Ac; Nicotinamide ribonucleotide; 1,2-Diacyl-sn-glycerol dioctadecanoyl; D-Mannitol; L-Fucose; Arabinan; Amylose; Melitose; H2O2; Sulfite.

Boundary reactions, boundary, leaves the system: Biomass; Butyrate; D-Lactate; Ethanol; Formate; L-Lactate; Propionate; CO2; Acetate; Succinate; Acetaldehyde; Acetoacetate; Fumarate; Isovaleric acid.

Boundary reactions, boundary, enters the system: Phosphate; D-Glucose; Adenosine; AMP; Deoxyadenosine; D-Ribose; Heme; HYXN; Inosine; LACT; L-Arabinose; Maltose; Niacin; Pyridoxal; Riboflavin; Sucrose; Thyminose; Uracil; PAN; D-Fructose; D-Mannose; beta D-Galactose; Starch.